One subsystem of AGORA 1.03 Eubacterium cylindroides T2-87, a genome-scale metabolic model of Eubacterium cylindroides T2-87: 8 reactions and 5 genes.

reaction | equation | compartment | EC | gene rule | PMID
5aizc decarboxylase | 5-amino-1-(5-phospho-D-ribosyl)imidazole-4-carboxylate + proton -> 5-amino-1-(5-phospho-D-ribosyl)imidazole + carbon dioxide | cytosol | - | g.3100.peg.1747 | -
5-Nucleotidase (IMP) | Water + IMP -> Inosine + hydrogenphosphate | cytosol | 3.1.3.5, 3.1.3.99 | - | -
Purine-Nucleoside Phosphorylase (Inosine) | Inosine + hydrogenphosphate <-> Hypoxanthine + alpha-D-Ribose 1-phosphate | cytosol | 2.4.2.1, 2.4.2.15 | g.3100.peg.1867 or g.3100.peg.1257 | -
Purine-Nucleoside Phosphorylase (Deoxyinosine) | Deoxyinosine + hydrogenphosphate <-> 2-Deoxy-D-ribose 1-phosphate + Hypoxanthine | cytosol | 2.4.2.1, 2.4.2.4 | g.3100.peg.1867 or g.3100.peg.1257 | -
Purine-Nucleoside Phosphorylase (Deoxyadenosine) | 2-deoxyadenosine + hydrogenphosphate <-> 2-Deoxy-D-ribose 1-phosphate + Adenine | cytosol | 2.4.2.1 | g.3100.peg.1867 or g.3100.peg.1257 | -
Purine-Nucleoside Phosphorylase (Deoxyguanosine) | Deoxyguanosine + hydrogenphosphate <-> 2-Deoxy-D-ribose 1-phosphate + Guanine | cytosol | 2.4.2.1, 2.4.2.4 | g.3100.peg.1867 or g.3100.peg.1257 | -
Purine-Nucleoside Phosphorylase (Guanosine) | Guanosine + hydrogenphosphate <-> Guanine + alpha-D-Ribose 1-phosphate | cytosol | 2.4.2.1, 2.4.2.15 | g.3100.peg.1867 or g.3100.peg.1257 | -
xanthine phosphoribosyltransferase | 5-Phospho-alpha-D-ribose 1-diphosphate + Xanthine -> Diphosphate + Xanthosine 5-phosphate | cytosol | 2.4.2.22, 2.4.2.8 | g.3100.peg.1475 or g.3100.peg.191 | -

Subsystem: Purine catabolism